Histidine metabolism in Streptococcus lutetiensis 033
Subsystem of AGORA 1.03 Streptococcus lutetiensis 033, a genome-scale metabolic model of Streptococcus lutetiensis 033. It holds 15 reactions and 15 genes.

1. ATP phosphoribosyltransferase, EC 2.4.2.17
   ATP + 5-Phospho-alpha-D-ribose 1-diphosphate -> Diphosphate + 1-(5-Phosphoribosyl)-ATP  (cytosol)
   Genes: g.206799.CDS.1037 or (g.206799.CDS.1118 and unknown gene)

2. phosphoribosyl-ATP pyrophosphatase, EC 3.6.1.31
   H2O + 1-(5-Phosphoribosyl)-ATP -> H+ + Diphosphate + 1-(5-Phosphoribosyl)-AMP  (cytosol)
   Genes: g.206799.CDS.1693 and g.206799.CDS.1249

3. phosphoribosyl-AMP cyclohydrolase, EC 3.5.4.19
   H2O + 1-(5-Phosphoribosyl)-AMP -> 1-(5-Phosphoribosyl)-5-[(5-phosphoribosylamino)methylideneamino]imidazole-4-carboxamide  (cytosol)
   Genes: g.206799.CDS.1249 and g.206799.CDS.1693

4. 1-(5-phosphoribosyl)-5-[(5-phosphoribosylamino)methylideneamino)imidazole-4-carboxamide isomerase, EC 5.3.1.16
   1-(5-Phosphoribosyl)-5-[(5-phosphoribosylamino)methylideneamino]imidazole-4-carboxamide <-> 5-[(5-phospho-1-deoxyribulos-1-ylamino)methylideneamino]-1-(5-phosphoribosyl)imidazole-4-carboxamide  (cytosol)
   Genes: g.206799.CDS.1028

5. Imidazole-glycerol-3-phosphate synthase, EC 2.4.2.-, 4.1.3.-, 4.3.2.
   L-glutamine + 5-[(5-phospho-1-deoxyribulos-1-ylamino)methylideneamino]-1-(5-phosphoribosyl)imidazole-4-carboxamide -> 5-Amino-1-(5-Phospho-D-ribosyl)imidazole-4-carboxamide + D-erythro-1-(Imidazol-4-yl)glycerol 3-phosphate + L-glutamate(1-) + H+  (cytosol)
   Genes: g.206799.CDS.1582 and g.206799.CDS.1847

6. imidazoleglycerol-phosphate dehydratase, EC 4.2.1.19
   D-erythro-1-(Imidazol-4-yl)glycerol 3-phosphate -> H2O + 3-(Imidazol-4-yl)-2-oxopropyl phosphate  (cytosol)
   Genes: g.206799.CDS.1222

7. Histidinol-phosphate aminotransferase (EC 2.6.1.9)
   2-Oxoglutarate + L-Histidinol phosphate <-> L-glutamate(1-) + 3-(Imidazol-4-yl)-2-oxopropyl phosphate  (cytosol)
   Genes: unknown gene and g.206799.CDS.1853

8. formimidoylglutamase, EC 3.5.3.8
   N-Formimidoyl-L-glutamate + H2O + H+ -> Formamide + L-glutamate(1-)  (cytosol)
   Genes: g.206799.CDS.144

9. histidinol-phosphatase, EC 3.1.3.15
   H2O + L-Histidinol phosphate -> L-Histidinol + phosphate  (cytosol)
   Genes: g.206799.CDS.433

10. histidinol dehydrogenase, EC 1.1.1.23
   H2O + L-Histidinol + 2 NAD+ -> 3 H+ + L-histidine + 2 NADH  (cytosol)
   Genes: g.206799.CDS.1392

11. Histidine Decarboxylase, EC 4.1.1.22, 4.1.1.28
   H+ + L-histidine -> CO2 + histamium  (cytosol)
   Genes: g.206799.CDS.1455

12. L-histidinol:NAD+ oxidoreductase
   L-Histidinol + NAD+ <-> H+ + L-Histidinal + NADH  (cytosol)
   Genes: g.206799.CDS.1392 or g.206799.CDS.1392

13. L-histidinal:NAD+ oxidoreductase
   H2O + L-Histidinal + NAD+ -> 2 H+ + L-histidine + NADH  (cytosol)
   Genes: g.206799.CDS.1392 or g.206799.CDS.1392

14. iad[c] amidohydrolase
   H2O + Indole-3-acetamide -> indole-3-acetate + Ammonium  (cytosol)
   Genes: g.206799.CDS.353

15. Urocanase, EC 4.2.1.49
   H2O + Urocanate -> 4-Imidazolone-5-propanoate  (cytosol)
   Genes: g.206799.CDS.1295